One subsystem of KBase model GCF_001586195.1, a genome-scale metabolic model of Solibacillus silvestris: 19 reactions and 20 genes.
The model file names no subsystems; reactions are grouped by the subsystem or pathway that their identifiers have in BiGG, VMH, KEGG or MetaCyc, so a group may be only a fragment of its pathway.

1. ATP:shikimate 3-phosphotransferase, EC 2.7.1.71
   ATP + Shikimate <-> ADP + H+ + 3-phosphoshikimate  (cytosol)
   Genes: SOLI23_RS10605

2. Phosphoenolpyruvate:3-phosphoshikimate 5-O-(1-carboxyvinyl)-transferase, EC 2.5.1.19
   Phosphoenolpyruvate + 3-phosphoshikimate <-> Phosphate + 5-O--1-Carboxyvinyl-3-phosphoshikimate  (cytosol)
   Genes: SOLI23_RS05050

3. 5-O-(1-Carboxyvinyl)-3-phosphoshikimate phosphate-lyase (chorismate-forming), EC 4.2.3.5
   5-O--1-Carboxyvinyl-3-phosphoshikimate -> Phosphate + Chorismate  (cytosol)
   Genes: SOLI23_RS05025

4. Chorismate pyruvate-lyase (amino-accepting), EC 4.1.3.27
   L-Glutamine + Chorismate -> Pyruvate + L-Glutamate + H+ + Anthranilate  (cytosol)
   Genes: SOLI23_RS10705 and SOLI23_RS10710 and SOLI23_RS01190

5. N-(5-Phospho-D-ribosyl)anthranilate:pyrophosphate phosphoribosyl-transferase, EC 2.4.2.18
   Anthranilate + PRPP -> PPi + H+ + N-5-phosphoribosyl-anthranilate  (cytosol)
   Genes: SOLI23_RS01185

6. N-(5-Phospho-beta-D-ribosyl)anthranilate ketol-isomerase, EC 5.3.1.24
   N-5-phosphoribosyl-anthranilate <-> 1-(2-carboxyphenylamino)-1-deoxyribulose 5-phosphate  (cytosol)
   Genes: SOLI23_RS01175

7. 1-(2-Carboxyphenylamino)-1-deoxy-D-ribulose-5-phosphate carboxy-lyase(cyclizing), EC 4.1.1.48
   H+ + 1-(2-carboxyphenylamino)-1-deoxyribulose 5-phosphate -> H2O + CO2 + Indoleglycerol phosphate  (cytosol)
   Genes: SOLI23_RS01180

8. (1S,2R)-1-C-(indol-3-yl)glycerol 3-phosphate D-glyceraldehyde-3-phosphate-lyase, EC 4.1.2.8, 4.2.1.20
   Indoleglycerol phosphate <-> Glyceraldehyde3-phosphate + indol  (cytosol)
   Genes: SOLI23_RS01165 and SOLI23_RS01170

9. L-serine hydro-lyase (adding indole; L-tryptophan-forming), EC 4.2.1.122, 4.2.1.20
   L-Serine + indol -> H2O + L-Tryptophan  (cytosol)
   Genes: SOLI23_RS01165 and SOLI23_RS01170

10. Chorismate pyruvatemutase, EC 5.4.99.5
   Chorismate -> Prephenate  (cytosol)
   Genes: SOLI23_RS05035

11. Prephenate:NAD+ oxidoreductase(decarboxylating), EC 1.3.1.12
   NAD + Prephenate -> NADH + CO2 + p-hydroxyphenylpyruvate  (cytosol)
   Genes: SOLI23_RS05045

12. Prephenate:NADP+ oxidoreductase(decarboxylating), EC 1.3.1.13
   NADP + Prephenate -> NADPH + CO2 + p-hydroxyphenylpyruvate  (cytosol)
   Genes: SOLI23_RS05045

13. prephenate hydro-lyase (decarboxylating; phenylpyruvate-forming), EC 4.2.1.51, 4.2.1.91
   H+ + Prephenate -> H2O + CO2 + Phenylpyruvate  (cytosol)
   Genes: SOLI23_RS11385

14. L-arogenate:2-oxoglutarate aminotransferase, EC 2.6.1.57, 2.6.1.78
   Oxaloacetate + Pretyrosine <-> L-Aspartate + Prephenate  (cytosol)
   Genes: SOLI23_RS05040

15. chorismate pyruvate-lyase (amino-accepting; anthranilate-forming), EC 4.1.3.27
   NH3 + Chorismate -> H2O + Pyruvate + H+ + Anthranilate  (cytosol)
   Genes: SOLI23_RS10705 and SOLI23_RS10710 and SOLI23_RS01190

16. Shikimate:NADP+ 3-oxidoreductase, EC 1.1.1.25, 1.1.1.282
   NADP + Shikimate <-> NADPH + H+ + 3-Dehydroshikimate  (cytosol)
   Genes: SOLI23_RS11150 or SOLI23_RS02495

17. Phosphoenolpyruvate:D-erythrose-4-phosphate C-(1-carboxyvinyl)transferase (phosphate hydrolysing, 2-carboxy-2-oxoethyl-forming), EC 2.5.1.54, 4.1.2.15
   H2O + Phosphoenolpyruvate + D-Erythrose4-phosphate -> Phosphate + DAHP  (cytosol)
   Genes: SOLI23_RS12565

18. 2-Dehydro-3-deoxy-D-arabino-heptonate 7-phosphate phosphate-lyase (cyclyzing), EC 4.2.3.4
   DAHP -> Phosphate + 5-Dehydroquinate  (cytosol)
   Genes: SOLI23_RS05030

19. 3-Dehydroquinate hydro-lyase, EC 4.2.1.10
   5-Dehydroquinate -> H2O + 3-Dehydroshikimate  (cytosol)
   Genes: SOLI23_RS02500

Genes: SOLI23_RS01165, SOLI23_RS01170, SOLI23_RS10605, SOLI23_RS05045, SOLI23_RS05030, SOLI23_RS10705, SOLI23_RS10710, SOLI23_RS01190, SOLI23_RS05035, SOLI23_RS11150, SOLI23_RS02495, SOLI23_RS11385, SOLI23_RS05025, SOLI23_RS05040, SOLI23_RS01175, SOLI23_RS01185, SOLI23_RS05050, SOLI23_RS02500, SOLI23_RS12565, SOLI23_RS01180

Subsystem: Phenylalanine, tyrosine and tryptophan biosynthesis